One subsystem of filtered-Reactions.tbl (DriesClose/Validation-PaRMMoSaHN), a genome-scale metabolic model of an organism or community that the file does not name: 7 reactions and 1 gene.

1. L-Aspartate:2-oxoglutarate aminotransferase, EC 2.6.1.1
   2-Oxoglutarate + L-Aspartate ⇌ L-Glutamate + Oxaloacetate  (cytosol)
   Genes: KMAKEL_08250
   KEGG R00355; MetaNetX MNXR96079

2. L-Phenylalanine:2-oxoglutarate aminotransferase, EC 2.6.1.1, 2.6.1.57, 2.6.1.27
   2-Oxoglutarate + L-Phenylalanine ⇌ L-Glutamate + Phenylpyruvate  (cytosol)
   Genes: KMAKEL_08250
   MetaNetX MNXR102631

3. L-Tyrosine:2-oxoglutarate aminotransferase, EC 2.6.1.1
   2-Oxoglutarate + L-Tyrosine ⇌ L-Glutamate + p-hydroxyphenylpyruvate  (cytosol)
   Genes: KMAKEL_08250
   KEGG R00734; MetaNetX MNXR105000

4. L-Cysteine:2-oxoglutarate aminotransferase, EC 2.6.1.1
   2-Oxoglutarate + L-Cysteine ⇌ L-Glutamate + Mercaptopyruvate  (cytosol)
   Genes: KMAKEL_08250
   KEGG R00895, R00896; MetaNetX MNXR96990

5. L-Cysteate:2-oxoglutarate aminotransferase, EC 2.6.1.1
   2-Oxoglutarate + L-Cysteate ⇌ L-Glutamate + 3-Sulfopyruvate  (cytosol)
   Genes: KMAKEL_08250
   KEGG R02433; MetaNetX MNXR95161

6. 3-Sulfino-L-alanine:2-oxoglutarate aminotransferase, EC 2.6.1.1
   2-Oxoglutarate + 3-Sulfinoalanine ⇌ L-Glutamate + 3-Sulfinopyruvate  (cytosol)
   Genes: KMAKEL_08250
   KEGG R02619; MetaNetX MNXR107620

7. L-erythro-4-Hydroxyglutamate:2-oxoglutarate aminotransferase, EC 2.6.1.1
   2-Oxoglutarate + (2S,4R)-2-amino-4-hydroxypentanedioate ⇌ L-Glutamate + (2R)-2-hydroxy-4-oxopentanedioate  (cytosol)
   Genes: KMAKEL_08250

Subsystem: coenzyme M biosynthesis II